A KEGG organism pathway
Organism: Methylomonas sp. EFPC1 (Prokaryotes > Bacteria > other Gammaproteobacteria > Methylomonas)
The steps and any description are KEGG's general ones. This genome's genes are matched to them by orthology.
Only part of this genome's gene assignments is listed here.

[Reactions]
  Daidzin => Daidzein. Daidzin + H2O <=> Daidzein + beta-D-Glucose (R13051, EC 3.2.1.21). Catalysed by beta-glucosidase: JWZ98_08740.
  Genistin => Genistein. Genistin + H2O <=> Genistein + beta-D-Glucose (R13052, EC 3.2.1.21). Catalysed by beta-glucosidase: JWZ98_08740.
  Isoquercitrin => Quercetin. Isoquercitrin + H2O <=> Quercetin + beta-D-Glucose (R13065, EC 3.2.1.21). Catalysed by beta-glucosidase: JWZ98_08740.
  Naringenin 7-O-beta-D-glucoside => Naringenin. Naringenin 7-O-beta-D-glucoside + H2O <=> Naringenin + beta-D-Glucose (R13081, EC 3.2.1.21). Catalysed by beta-glucosidase: JWZ98_08740.

This pathway is Degradation of flavonoids - Methylomonas sp. EFPC1.
KEGG pathway meep00946
Class: Metabolism > Biosynthesis of other secondary metabolites
